Pathway: Biosynthesis of amino acids - Endosymbiont of Bathymodiolus septemdierum
KEGG pathway ebh01230
Organism: Endosymbiont of Bathymodiolus septemdierum (Prokaryotes > Bacteria > other Gammaproteobacteria > unclassified Gammaproteobacteria)
Derived from the reference map by orthology, which does not show that the pathway is active here.
Class: Pathway map

This map presents a modular architecture of the biosynthesis pathways of twenty amino acids, which may be viewed as consisting of the core part and its extensions. The core part is the KEGG module for conversion of three-carbon compounds from glyceraldehyde-3P to pyruvate, together with the pathways around serine and glycine. This KEGG module is the most conserved one in the KEGG MODULE database and is found in almost all the completely sequenced genomes. The extensions are the pathways containing the reaction modules RM001, RM033, RM032, and RM002 for biosynthesis of branched-chain amino acids (left) and basic amino acids (bottom), and the pathways for biosynthesis of histidine and aromatic amino acids (top right). It is interesting to note that the so-called essential amino acids that cannot be synthesized in human and other organisms generally appear in these extensions. Furthermore, the bottom extension of basic amino acids appears to be most divergent containing multiple pathways for lysine biosynthesis and multiple gene sets for arginine biosynthesis.

[Valine/isoleucine biosynthesis, pyruvate => valine / 2-oxobutanoate => isoleucine (module M00019, complete in this genome)]
1) Pyruvate => (S)-2-Acetolactate. (S)-2-Acetolactate + CO2 <=> 2 Pyruvate (R00226, EC 2.2.1.6). Catalysed by acetolactate synthase I/II/III large subunit: BSEPE_0482, BSEPE_0565; acetolactate synthase I/III small subunit: ilvH (BSEPE_0566).
2) (S)-2-Acetolactate <=> 3-Hydroxy-3-methyl-2-oxobutanoic acid (R05071, EC 1.1.1.86). Catalysed by ketol-acid reductoisomerase: ilvC (BSEPE_0567).
3) 3-Hydroxy-3-methyl-2-oxobutanoic acid => (R)-2,3-Dihydroxy-3-methylbutanoate. (R)-2,3-Dihydroxy-3-methylbutanoate + NADP+ <=> 3-Hydroxy-3-methyl-2-oxobutanoic acid + NADPH + H+ (R04440, EC 1.1.1.86). Catalysed by ketol-acid reductoisomerase: ilvC.
- Alternative to steps 2-3: (S)-2-Acetolactate => (R)-2,3-Dihydroxy-3-methylbutanoate. (R)-2,3-Dihydroxy-3-methylbutanoate + NADP+ <=> (S)-2-Acetolactate + NADPH + H+ (R04439, EC 1.1.1.86). Catalysed by ketol-acid reductoisomerase: ilvC.
4) (R)-2,3-Dihydroxy-3-methylbutanoate => 3-Methyl-2-oxobutanoic acid. (R)-2,3-Dihydroxy-3-methylbutanoate <=> 3-Methyl-2-oxobutanoic acid + H2O (R04441, EC 4.2.1.9). Catalysed by dihydroxy-acid dehydratase: ilvD (BSEPE_0973).
5) 3-Methyl-2-oxobutanoic acid <=> L-Valine. L-Valine + 2-Oxoglutarate <=> 3-Methyl-2-oxobutanoic acid + L-Glutamate (R01214, EC 2.6.1.42). Catalysed by branched-chain amino acid aminotransferase: ilvE (BSEPE_0849).
6) New starting compound: 2-Oxobutanoate => (S)-2-Aceto-2-hydroxybutanoate. Pyruvate + 2-Oxobutanoate <=> (S)-2-Aceto-2-hydroxybutanoate + CO2 (R08648, EC 2.2.1.6). Catalysed by acetolactate synthase I/II/III large subunit: BSEPE_0482, BSEPE_0565; acetolactate synthase I/III small subunit: ilvH.
7) (S)-2-Aceto-2-hydroxybutanoate <=> (R)-3-Hydroxy-3-methyl-2-oxopentanoate (R05069, EC 1.1.1.86). Catalysed by ketol-acid reductoisomerase: ilvC.
8) (R)-3-Hydroxy-3-methyl-2-oxopentanoate => (R)-2,3-Dihydroxy-3-methylpentanoate. (R)-2,3-Dihydroxy-3-methylpentanoate + NADP+ <=> (R)-3-Hydroxy-3-methyl-2-oxopentanoate + NADPH + H+ (R05068, EC 1.1.1.86). Catalysed by ketol-acid reductoisomerase: ilvC.
9) (R)-2,3-Dihydroxy-3-methylpentanoate => (S)-3-Methyl-2-oxopentanoic acid. (R)-2,3-Dihydroxy-3-methylpentanoate <=> (S)-3-Methyl-2-oxopentanoic acid + H2O (R05070, EC 4.2.1.9). Catalysed by dihydroxy-acid dehydratase: ilvD.
10) (S)-3-Methyl-2-oxopentanoic acid <=> L-Isoleucine. L-Isoleucine + 2-Oxoglutarate <=> (S)-3-Methyl-2-oxopentanoic acid + L-Glutamate (R02199, EC 2.6.1.42). Catalysed by branched-chain amino acid aminotransferase: ilvE.

[Lysine biosynthesis, succinyl-DAP pathway, aspartate => lysine (module M00016, complete in this genome)]
1) L-Aspartate => 4-Phospho-L-aspartate. ATP + L-Aspartate <=> ADP + 4-Phospho-L-aspartate (R00480, EC 2.7.2.4). Catalysed by aspartate kinase: lysC (BSEPE_0848).
2) 4-Phospho-L-aspartate => L-Aspartate 4-semialdehyde. L-Aspartate 4-semialdehyde + Orthophosphate + NADP+ <=> 4-Phospho-L-aspartate + NADPH + H+ (R02291, EC 1.2.1.11). Catalysed by aspartate-semialdehyde dehydrogenase: asd (BSEPE_0182).
3) L-Aspartate 4-semialdehyde => (2S,4S)-4-Hydroxy-2,3,4,5-tetrahydrodipicolinate. L-Aspartate 4-semialdehyde + Pyruvate <=> (2S,4S)-4-Hydroxy-2,3,4,5-tetrahydrodipicolinate + H2O (R10147, EC 4.3.3.7). Catalysed by 4-hydroxy-tetrahydrodipicolinate synthase: dapA (BSEPE_0401).
4) (2S,4S)-4-Hydroxy-2,3,4,5-tetrahydrodipicolinate => 2,3,4,5-Tetrahydrodipicolinate. 2,3,4,5-Tetrahydrodipicolinate + NAD+ + H2O <=> (2S,4S)-4-Hydroxy-2,3,4,5-tetrahydrodipicolinate + NADH + H+ (R04198, EC 1.17.1.8). Catalysed by 4-hydroxy-tetrahydrodipicolinate reductase: dapB (BSEPE_1207). Alternatively: 2,3,4,5-Tetrahydrodipicolinate + NADP+ + H2O <=> (2S,4S)-4-Hydroxy-2,3,4,5-tetrahydrodipicolinate + NADPH + H+ (R04199, EC 1.17.1.8). Catalysed by 4-hydroxy-tetrahydrodipicolinate reductase: dapB.
5) 2,3,4,5-Tetrahydrodipicolinate => N-Succinyl-2-L-amino-6-oxoheptanedioate. Succinyl-CoA + 2,3,4,5-Tetrahydrodipicolinate + H2O <=> CoA + N-Succinyl-2-L-amino-6-oxoheptanedioate (R04365, EC 2.3.1.117). Catalysed by 2,3,4,5-tetrahydropyridine-2,6-dicarboxylate N-succinyltransferase: dapD (BSEPE_0109).
6) N-Succinyl-2-L-amino-6-oxoheptanedioate => N-Succinyl-LL-2,6-diaminoheptanedioate. N-Succinyl-LL-2,6-diaminoheptanedioate + 2-Oxoglutarate <=> N-Succinyl-2-L-amino-6-oxoheptanedioate + L-Glutamate (R04475, EC 2.6.1.17). Catalysed by acetylornithine/N-succinyldiaminopimelate aminotransferase: argD (BSEPE_0822).
7) N-Succinyl-LL-2,6-diaminoheptanedioate => LL-2,6-Diaminoheptanedioate. N-Succinyl-LL-2,6-diaminoheptanedioate + H2O <=> Succinate + LL-2,6-Diaminoheptanedioate (R02734, EC 3.5.1.18). Catalysed by succinyl-diaminopimelate desuccinylase: dapE (BSEPE_0397).
8) LL-2,6-Diaminoheptanedioate <=> meso-2,6-Diaminoheptanedioate (R02735, EC 5.1.1.7). Catalysed by diaminopimelate epimerase: dapF (BSEPE_0898).
9) meso-2,6-Diaminoheptanedioate => L-Lysine. meso-2,6-Diaminoheptanedioate <=> L-Lysine + CO2 (R00451, EC 4.1.1.20). Catalysed by diaminopimelate decarboxylase: lysA (BSEPE_1369).

[Shikimate pathway, phosphoenolpyruvate + erythrose-4P => chorismate (module M00022, complete in this genome)]
1) Phosphoenolpyruvate + D-Erythrose 4-phosphate => 2-Dehydro-3-deoxy-D-arabino-heptonate 7-phosphate. Phosphoenolpyruvate + D-Erythrose 4-phosphate + H2O <=> 2-Dehydro-3-deoxy-D-arabino-heptonate 7-phosphate + Orthophosphate (R01826, EC 2.5.1.54). Catalysed by 3-deoxy-7-phosphoheptulonate synthase: aroG (BSEPE_1180).
2) 2-Dehydro-3-deoxy-D-arabino-heptonate 7-phosphate => 3-Dehydroquinate. 2-Dehydro-3-deoxy-D-arabino-heptonate 7-phosphate <=> 3-Dehydroquinate + Orthophosphate (R03083, EC 4.2.3.4). Catalysed by 3-dehydroquinate synthase: aroB (BSEPE_0655).
3) 3-Dehydroquinate => 3-Dehydroshikimate. 3-Dehydroquinate <=> 3-Dehydroshikimate + H2O (R03084, EC 4.2.1.10). Catalysed by 3-dehydroquinate dehydratase II: aroQ (BSEPE_1469).
4) 3-Dehydroshikimate => Shikimate. Shikimate + NADP+ <=> 3-Dehydroshikimate + NADPH + H+ (R02413, EC 1.1.1.25). Catalysed by shikimate dehydrogenase: aroE (BSEPE_0554).
5) Shikimate => Shikimate 3-phosphate. ATP + Shikimate <=> ADP + Shikimate 3-phosphate (R02412, EC 2.7.1.71). Catalysed by shikimate kinase: aroK (BSEPE_0851).
6) Shikimate 3-phosphate => 5-O-(1-Carboxyvinyl)-3-phosphoshikimate. Phosphoenolpyruvate + Shikimate 3-phosphate <=> Orthophosphate + 5-O-(1-Carboxyvinyl)-3-phosphoshikimate (R03460, EC 2.5.1.19). Catalysed by 3-phosphoshikimate 1-carboxyvinyltransferase: aroA (BSEPE_0773).
7) 5-O-(1-Carboxyvinyl)-3-phosphoshikimate => Chorismate. 5-O-(1-Carboxyvinyl)-3-phosphoshikimate <=> Chorismate + Orthophosphate (R01714, EC 4.2.3.5). Catalysed by chorismate synthase: aroC (BSEPE_0717).

[Histidine biosynthesis, PRPP => histidine (module M00026, complete in this genome)]
1) 5-Phospho-alpha-D-ribose 1-diphosphate => 1-(5-Phospho-D-ribosyl)-ATP. 1-(5-Phospho-D-ribosyl)-ATP + Diphosphate <=> ATP + 5-Phospho-alpha-D-ribose 1-diphosphate (R01071, EC 2.4.2.17). Catalysed by ATP phosphoribosyltransferase: hisG (BSEPE_0808); ATP phosphoribosyltransferase regulatory subunit: hisZ (BSEPE_0742).
2) 1-(5-Phospho-D-ribosyl)-ATP => Phosphoribosyl-AMP. 1-(5-Phospho-D-ribosyl)-ATP + H2O <=> Phosphoribosyl-AMP + Diphosphate (R04035, EC 3.6.1.31). Catalysed by phosphoribosyl-ATP pyrophosphohydrolase: hisE (BSEPE_0410).
3) Phosphoribosyl-AMP => 5-(5-Phospho-D-ribosylaminoformimino)-1-(5-phosphoribosyl)-imidazole-4-carboxamide. Phosphoribosyl-AMP + H2O <=> 5-(5-Phospho-D-ribosylaminoformimino)-1-(5-phosphoribosyl)-imidazole-4-carboxamide (R04037, EC 3.5.4.19). Catalysed by phosphoribosyl-AMP cyclohydrolase: hisI (BSEPE_0411).
4) 5-(5-Phospho-D-ribosylaminoformimino)-1-(5-phosphoribosyl)-imidazole-4-carboxamide <=> N-(5'-Phospho-D-1'-ribulosylformimino)-5-amino-1-(5''-phospho-D-ribosyl)-4-imidazolecarboxamide (R04640, EC 5.3.1.16). Catalysed by phosphoribosylformimino-5-aminoimidazole carboxamide ribotide isomerase: hisA (BSEPE_1444).
5) N-(5'-Phospho-D-1'-ribulosylformimino)-5-amino-1-(5''-phospho-D-ribosyl)-4-imidazolecarboxamide => D-erythro-1-(Imidazol-4-yl)glycerol 3-phosphate. N-(5'-Phospho-D-1'-ribulosylformimino)-5-amino-1-(5''-phospho-D-ribosyl)-4-imidazolecarboxamide + L-Glutamine <=> D-erythro-1-(Imidazol-4-yl)glycerol 3-phosphate + 1-(5'-Phosphoribosyl)-5-amino-4-imidazolecarboxamide + L-Glutamate (R04558, EC 4.3.2.10). Catalysed by imidazole glycerol-phosphate synthase subunit HisF: hisF (BSEPE_0037); imidazole glycerol-phosphate synthase subunit HisH: hisH (BSEPE_0185).
6) D-erythro-1-(Imidazol-4-yl)glycerol 3-phosphate => 3-(Imidazol-4-yl)-2-oxopropyl phosphate. D-erythro-1-(Imidazol-4-yl)glycerol 3-phosphate <=> 3-(Imidazol-4-yl)-2-oxopropyl phosphate + H2O (R03457, EC 4.2.1.19). Catalysed by imidazoleglycerol-phosphate dehydratase: hisB (BSEPE_0184).
7) 3-(Imidazol-4-yl)-2-oxopropyl phosphate => L-Histidinol phosphate. L-Histidinol phosphate + 2-Oxoglutarate <=> 3-(Imidazol-4-yl)-2-oxopropyl phosphate + L-Glutamate (R03243, EC 2.6.1.9). Catalysed by histidinol-phosphate aminotransferase: BSEPE_0177, BSEPE_0771.
8) L-Histidinol phosphate => L-Histidinol. Reaction R03013. No gene is listed for this step.
9) L-Histidinol => L-Histidinal. L-Histidinol + NAD+ <=> L-Histidinal + NADH + H+ (R03012, EC 1.1.1.23). Catalysed by histidinol dehydrogenase: hisD (BSEPE_0807).
10) L-Histidinal => L-Histidine. L-Histidinal + H2O + NAD+ <=> L-Histidine + NADH + H+ (R01163, EC 1.1.1.23). Catalysed by histidinol dehydrogenase: hisD.

[Tryptophan biosynthesis, chorismate => tryptophan (module M00023, complete in this genome)]
1) Chorismate => Anthranilate. Chorismate + Ammonia <=> Anthranilate + Pyruvate + H2O (R00985, EC 4.1.3.27). Catalysed by anthranilate synthase component I: BSEPE_0440; anthranilate synthase component II: pabA (BSEPE_0211). Alternatively: Chorismate + L-Glutamine <=> Anthranilate + Pyruvate + L-Glutamate (R00986, EC 4.1.3.27). Catalysed by anthranilate synthase component I: BSEPE_0440; anthranilate synthase component II: pabA.
2) Anthranilate => N-(5-Phospho-D-ribosyl)anthranilate. N-(5-Phospho-D-ribosyl)anthranilate + Diphosphate <=> Anthranilate + 5-Phospho-alpha-D-ribose 1-diphosphate (R01073, EC 2.4.2.18). Catalysed by anthranilate phosphoribosyltransferase: BSEPE_1359.
3) N-(5-Phospho-D-ribosyl)anthranilate <=> 1-(2-Carboxyphenylamino)-1-deoxy-D-ribulose 5-phosphate (R03509, EC 5.3.1.24). Catalysed by phosphoribosylanthranilate isomerase: trpF (BSEPE_1505).
4) 1-(2-Carboxyphenylamino)-1-deoxy-D-ribulose 5-phosphate => Indoleglycerol phosphate. 1-(2-Carboxyphenylamino)-1-deoxy-D-ribulose 5-phosphate <=> Indoleglycerol phosphate + CO2 + H2O (R03508, EC 4.1.1.48). Catalysed by indole-3-glycerol phosphate synthase: trpC (BSEPE_1210).
5) Indoleglycerol phosphate => L-Tryptophan. L-Serine + Indoleglycerol phosphate <=> L-Tryptophan + D-Glyceraldehyde 3-phosphate + H2O (R02722, EC 4.2.1.20). Catalysed by tryptophan synthase alpha chain: trpA (BSEPE_1512); tryptophan synthase beta chain: trpB (BSEPE_1506).

[Glycolysis, core module involving three-carbon compounds (module M00002, complete in this genome)]
1) Glycerone phosphate <=> D-Glyceraldehyde 3-phosphate. D-Glyceraldehyde 3-phosphate <=> Glycerone phosphate (R01015, EC 5.3.1.1). Catalysed by triosephosphate isomerase (TIM): tpiA (BSEPE_1522).
2) D-Glyceraldehyde 3-phosphate <=> 3-Phospho-D-glyceroyl phosphate. D-Glyceraldehyde 3-phosphate + Orthophosphate + NAD+ <=> 3-Phospho-D-glyceroyl phosphate + NADH + H+ (R01061, EC 1.2.1.12). Catalysed by glyceraldehyde 3-phosphate dehydrogenase (phosphorylating): gapA (BSEPE_0095).
3) 3-Phospho-D-glyceroyl phosphate <=> 3-Phospho-D-glycerate. ATP + 3-Phospho-D-glycerate <=> ADP + 3-Phospho-D-glyceroyl phosphate (R01512, EC 2.7.2.3). Catalysed by phosphoglycerate kinase: pgk (BSEPE_0097).
4) 3-Phospho-D-glycerate <=> 2-Phospho-D-glycerate. 2-Phospho-D-glycerate <=> 3-Phospho-D-glycerate (R01518, EC 5.4.2.12). Catalysed by 2,3-bisphosphoglycerate-independent phosphoglycerate mutase: gpmI (BSEPE_1456).
5) 2-Phospho-D-glycerate <=> Phosphoenolpyruvate. 2-Phospho-D-glycerate <=> Phosphoenolpyruvate + H2O (R00658, EC 4.2.1.11). Catalysed by enolase 1/2/3: eno (BSEPE_0670).
6) Phosphoenolpyruvate => Pyruvate. ATP + Pyruvate <=> ADP + Phosphoenolpyruvate (R00200, EC 2.7.1.40). Catalysed by pyruvate kinase: fbaA (BSEPE_0098).

[Ornithine biosynthesis, glutamate => ornithine (module M00028, complete in this genome)]
1) L-Glutamate => N-Acetyl-L-glutamate. Acetyl-CoA + L-Glutamate <=> CoA + N-Acetyl-L-glutamate (R00259, EC 2.3.1.1). Catalysed by amino-acid N-acetyltransferase: argA (BSEPE_0972); glutamate N-acetyltransferase / amino-acid N-acetyltransferase: argJ (BSEPE_1061).
2) N-Acetyl-L-glutamate => N-Acetyl-L-glutamate 5-phosphate. ATP + N-Acetyl-L-glutamate <=> ADP + N-Acetyl-L-glutamate 5-phosphate (R02649, EC 2.7.2.8). Catalysed by acetylglutamate kinase: argB (BSEPE_0355).
3) N-Acetyl-L-glutamate 5-phosphate => N-Acetyl-L-glutamate 5-semialdehyde. N-Acetyl-L-glutamate 5-semialdehyde + Orthophosphate + NADP+ <=> N-Acetyl-L-glutamate 5-phosphate + NADPH + H+ (R03443, EC 1.2.1.38). Catalysed by N-acetyl-gamma-glutamyl-phosphate reductase: BSEPE_1466.
4) N-Acetyl-L-glutamate 5-semialdehyde => N-Acetylornithine. N-Acetylornithine + 2-Oxoglutarate <=> N-Acetyl-L-glutamate 5-semialdehyde + L-Glutamate (R02283, EC 2.6.1.11). Catalysed by acetylornithine/N-succinyldiaminopimelate aminotransferase: argD.
5) N-Acetylornithine => L-Ornithine. N-Acetylornithine + L-Glutamate <=> L-Ornithine + N-Acetyl-L-glutamate (R02282, EC 2.3.1.35). Catalysed by glutamate N-acetyltransferase / amino-acid N-acetyltransferase: argJ.

[Serine biosynthesis, glycerate-3P => serine (module M00020, complete in this genome)]
1) 3-Phospho-D-glycerate <=> 3-Phosphonooxypyruvate. 3-Phospho-D-glycerate + NAD+ <=> 3-Phosphonooxypyruvate + NADH + H+ (R01513, EC 1.1.1.95). Catalysed by D-3-phosphoglycerate dehydrogenase / 2-oxoglutarate reductase: serA (BSEPE_0769).
2) 3-Phosphonooxypyruvate <=> O-Phospho-L-serine. O-Phospho-L-serine + 2-Oxoglutarate <=> 3-Phosphonooxypyruvate + L-Glutamate (R04173, EC 2.6.1.52). Catalysed by phosphoserine aminotransferase: serC (BSEPE_0768).
3) O-Phospho-L-serine => L-Serine. O-Phospho-L-serine + H2O <=> L-Serine + Orthophosphate (R00582, EC 3.1.3.3). Catalysed by phosphoserine phosphatase: serB (BSEPE_0393).

[Citrate cycle, first carbon oxidation, oxaloacetate => 2-oxoglutarate (module M00010, complete in this genome)]
1) Oxaloacetate + Acetyl-CoA => Citrate. Citrate + CoA <=> Acetyl-CoA + H2O + Oxaloacetate (R00351, EC 2.3.3.1, 2.3.3.5). Catalysed by citrate synthase: gltA (BSEPE_1463).
2) Citrate => Isocitrate. Citrate <=> cis-Aconitate + H2O (R01325, EC 4.2.1.3). Catalysed by aconitate hydratase 2 / 2-methylisocitrate dehydratase: acnB (BSEPE_1426). Then: Isocitrate <=> cis-Aconitate + H2O (R01900, EC 4.2.1.3). Catalysed by aconitate hydratase 2 / 2-methylisocitrate dehydratase: acnB. Alternatively: Citrate <=> Isocitrate (R01324, EC 4.2.1.3). Catalysed by aconitate hydratase 2 / 2-methylisocitrate dehydratase: acnB.
3) Isocitrate => 2-Oxoglutarate. Isocitrate + NADP+ <=> Oxalosuccinate + NADPH + H+ (R01899, EC 1.1.1.42). Catalysed by isocitrate dehydrogenase: icd (BSEPE_0760). Then: Oxalosuccinate <=> 2-Oxoglutarate + CO2 (R00268, EC 1.1.1.42). Catalysed by isocitrate dehydrogenase: icd. Alternatively: Isocitrate + NADP+ <=> 2-Oxoglutarate + CO2 + NADPH + H+ (R00267, EC 1.1.1.42). Catalysed by isocitrate dehydrogenase: icd.

[Proline biosynthesis, glutamate => proline (module M00015, complete in this genome)]
1) L-Glutamate => L-Glutamyl 5-phosphate. ATP + L-Glutamate <=> ADP + L-Glutamyl 5-phosphate (R00239, EC 2.7.2.11). Catalysed by glutamate 5-kinase: proB (BSEPE_0749).
2) L-Glutamyl 5-phosphate => L-Glutamate 5-semialdehyde. L-Glutamate 5-semialdehyde + Orthophosphate + NADP+ <=> L-Glutamyl 5-phosphate + NADPH + H+ (R03313, EC 1.2.1.41). Catalysed by glutamate-5-semialdehyde dehydrogenase: proA (BSEPE_1319).
3) L-Glutamate 5-semialdehyde => (S)-1-Pyrroline-5-carboxylate. L-Glutamate 5-semialdehyde <=> (S)-1-Pyrroline-5-carboxylate + H2O (R03314). Non-enzymatic.
4) (S)-1-Pyrroline-5-carboxylate => L-Proline. L-Proline + NADP+ <=> (S)-1-Pyrroline-5-carboxylate + NADPH + H+ (R01251, EC 1.5.1.2). Catalysed by pyrroline-5-carboxylate reductase: proC (BSEPE_1333).

[Arginine biosynthesis, ornithine => arginine (module M00844, complete in this genome)]
1) Carbamoyl phosphate + L-Ornithine => L-Citrulline. Carbamoyl phosphate + L-Ornithine <=> Orthophosphate + L-Citrulline (R01398, EC 2.1.3.3). Catalysed by ornithine carbamoyltransferase: argF (BSEPE_0821).
2) L-Citrulline + L-Aspartate => N-(L-Arginino)succinate. ATP + L-Citrulline + L-Aspartate <=> AMP + Diphosphate + N-(L-Arginino)succinate (R01954, EC 6.3.4.5). Catalysed by argininosuccinate synthase: BSEPE_0258.
3) N-(L-Arginino)succinate => L-Arginine + Fumarate. N-(L-Arginino)succinate <=> Fumarate + L-Arginine (R01086, EC 4.3.2.1). Catalysed by argininosuccinate lyase: argH (BSEPE_1149).

[Methionine biosynthesis, aspartate => homoserine => methionine (module M00017, partly present)]
1) L-Aspartate => 4-Phospho-L-aspartate. Reaction R00480 (lysC), as in step 1 of module M00016.
2) 4-Phospho-L-aspartate => L-Aspartate 4-semialdehyde. Reaction R02291 (asd), as in step 2 of module M00016.
3) L-Aspartate 4-semialdehyde => L-Homoserine. L-Homoserine + NAD+ <=> L-Aspartate 4-semialdehyde + NADH + H+ (R01773, EC 1.1.1.3). Catalysed by homoserine dehydrogenase: BSEPE_1127. Alternatively: L-Homoserine + NADP+ <=> L-Aspartate 4-semialdehyde + NADPH + H+ (R01775, EC 1.1.1.3). Catalysed by homoserine dehydrogenase: BSEPE_1127.
4) L-Homoserine => O-Succinyl-L-homoserine. Succinyl-CoA + L-Homoserine <=> CoA + O-Succinyl-L-homoserine (R01777, EC 2.3.1.46). Catalysed by homoserine O-succinyltransferase/O-acetyltransferase: metA (BSEPE_0024).
5) O-Succinyl-L-homoserine => L-Cystathionine. Reaction R03260. No gene is listed for this step.
6) From the product of step 3: L-Homoserine => O-Phospho-L-homoserine. Reaction R01771. No gene is listed for this step.
7) O-Phospho-L-homoserine => L-Cystathionine. Reaction R13363. No gene is listed for this step.
8) L-Cystathionine => L-Homocysteine. Reaction R01286. No gene is listed for this step.
9) L-Homocysteine => L-Methionine. 5-Methyltetrahydrofolate + L-Homocysteine <=> Tetrahydrofolate + L-Methionine (R00946, EC 2.1.1.13). Catalysed by 5-methyltetrahydrofolate--homocysteine methyltransferase: metH (BSEPE_0945). Alternatively: 5-Methyltetrahydropteroyltri-L-glutamate + L-Homocysteine <=> Tetrahydropteroyltri-L-glutamate + L-Methionine (R04405, EC 2.1.1.14). Catalysed by 5-methyltetrahydropteroyltriglutamate--homocysteine methyltransferase: metE (BSEPE_1436).

[Pentose phosphate pathway, non-oxidative phase, fructose-6P => ribose-5P (module M00007, partly present)]
1) D-Fructose 6-phosphate + D-Glyceraldehyde 3-phosphate <=> D-Erythrose 4-phosphate + D-Xylulose 5-phosphate (R01067, EC 2.2.1.1). Catalysed by transketolase: tktA (BSEPE_0094).
2) D-Erythrose 4-phosphate + D-Fructose 6-phosphate <=> Sedoheptulose 7-phosphate + D-Glyceraldehyde 3-phosphate. Reaction R08575. No gene is listed for this step.
3) Sedoheptulose 7-phosphate + D-Glyceraldehyde 3-phosphate <=> D-Ribose 5-phosphate + D-Xylulose 5-phosphate (R01641, EC 2.2.1.1). Catalysed by transketolase: tktA.
4) D-Xylulose 5-phosphate <=> D-Ribulose 5-phosphate. D-Ribulose 5-phosphate <=> D-Xylulose 5-phosphate (R01529, EC 5.1.3.1). Catalysed by ribulose-phosphate 3-epimerase: rpe (BSEPE_1455).
5) D-Ribulose 5-phosphate <=> D-Ribose 5-phosphate. D-Ribose 5-phosphate <=> D-Ribulose 5-phosphate (R01056, EC 5.3.1.6). Catalysed by ribose 5-phosphate isomerase A: rpiA (BSEPE_0347).

[Tyrosine biosynthesis, chorismate => HPP => tyrosine (module M00025, partly present)]
1) Chorismate <=> Prephenate (R01715, EC 5.4.99.5). Catalysed by chorismate mutase / prephenate dehydratase: pheA (BSEPE_0770).
2) Prephenate => 3-(4-Hydroxyphenyl)pyruvate. Prephenate + NAD+ <=> 3-(4-Hydroxyphenyl)pyruvate + CO2 + NADH + H+ (R01728, EC 1.3.1.12). Catalysed by prephenate dehydrogenase: BSEPE_0772.
3) 3-(4-Hydroxyphenyl)pyruvate => L-Tyrosine. L-Tyrosine + 2-Oxoglutarate <=> 3-(4-Hydroxyphenyl)pyruvate + L-Glutamate (R00734, EC 2.6.1.1, 2.6.1.9). Catalysed by aspartate aminotransferase: aspB (BSEPE_0712); histidinol-phosphate aminotransferase: BSEPE_0177, BSEPE_0771.

[Isoleucine biosynthesis, pyruvate => 2-oxobutanoate (module M00535, partly present)]
1) Pyruvate => (R)-2-Methylmalate. Reaction R07399. No gene is listed for this step.
2) (R)-2-Methylmalate => 2-Methylmaleate. (R)-2-Methylmalate <=> 2-Methylmaleate + H2O (R03896, EC 4.2.1.35). Catalysed by 3-isopropylmalate/(R)-2-methylmalate dehydratase large subunit: leuC (BSEPE_1015); 3-isopropylmalate/(R)-2-methylmalate dehydratase small subunit: leuD (BSEPE_1016).
3) 2-Methylmaleate => D-erythro-3-Methylmalate. 2-Methylmaleate + H2O <=> D-erythro-3-Methylmalate (R03898, EC 4.2.1.35). Catalysed by 3-isopropylmalate/(R)-2-methylmalate dehydratase large subunit: leuC; 3-isopropylmalate/(R)-2-methylmalate dehydratase small subunit: leuD.
4) D-erythro-3-Methylmalate => 2-Oxobutanoate. 2-Oxobutanoate + CO2 + NADH + H+ <=> D-erythro-3-Methylmalate + NAD+ (R00994, EC 1.1.1.85). Catalysed by 3-isopropylmalate dehydrogenase: leuB (BSEPE_1390).

[Formaldehyde assimilation, ribulose monophosphate pathway (module M00345, partly present)]
1) D-Ribulose 5-phosphate + Formaldehyde <=> D-arabino-Hex-3-ulose 6-phosphate. Reaction R05338. No gene is listed for this step.
2) D-arabino-Hex-3-ulose 6-phosphate <=> D-Fructose 6-phosphate. Reaction R05339. No gene is listed for this step.
3) D-Fructose 6-phosphate <=> D-Fructose 1,6-bisphosphate. ATP + D-Fructose 6-phosphate <=> ADP + D-Fructose 1,6-bisphosphate (R00756, EC 2.7.1.11). Catalysed by ATP-dependent phosphofructokinase / diphosphate-dependent phosphofructokinase: pfk (BSEPE_1396).
4) D-Fructose 1,6-bisphosphate <=> D-Glyceraldehyde 3-phosphate. D-Fructose 1,6-bisphosphate <=> Glycerone phosphate + D-Glyceraldehyde 3-phosphate (R01068, EC 4.1.2.13). Catalysed by fructose-bisphosphate aldolase, class II: BSEPE_0099.

[Further reactions]
- L-Threonine => 2-Oxobutanoate. L-Threonine <=> 2-Oxobutanoate + Ammonia (R00996, EC 4.3.1.19). Catalysed by threonine dehydratase: tdcB (BSEPE_0757).
- L-Methionine => S-Adenosyl-L-methionine. Orthophosphate + Diphosphate + S-Adenosyl-L-methionine <=> ATP + L-Methionine + H2O (R00177, EC 2.5.1.6). Catalysed by S-adenosylmethionine synthetase: metK (BSEPE_1086).
- O-Phospho-L-homoserine => L-Threonine. O-Phospho-L-homoserine + H2O <=> L-Threonine + Orthophosphate (R01466, EC 4.2.3.1). Catalysed by threonine synthase: thrC (BSEPE_1128).
- Prephenate => Phenylpyruvate. Prephenate <=> Phenylpyruvate + H2O + CO2 (R01373, EC 4.2.1.51). Catalysed by chorismate mutase / prephenate dehydratase: pheA.
- Phenylpyruvate => L-Phenylalanine. L-Phenylalanine + 2-Oxoglutarate <=> Phenylpyruvate + L-Glutamate (R00694, EC 2.6.1.1, 2.6.1.9). Catalysed by aspartate aminotransferase: aspB; histidinol-phosphate aminotransferase: BSEPE_0177, BSEPE_0771.
- L-Arogenate => L-Phenylalanine. L-Arogenate <=> L-Phenylalanine + H2O + CO2 (R00691, EC 4.2.1.51). Catalysed by chorismate mutase / prephenate dehydratase: pheA.
- L-Serine => O-Acetyl-L-serine. L-Serine + Acetyl-CoA <=> O-Acetyl-L-serine + CoA (R00586, EC 2.3.1.30). Catalysed by serine O-acetyltransferase: cysE (BSEPE_0926).
- D-Ribose 5-phosphate => 5-Phospho-alpha-D-ribose 1-diphosphate. ATP + D-Ribose 5-phosphate <=> AMP + 5-Phospho-alpha-D-ribose 1-diphosphate (R01049, EC 2.7.6.1). Catalysed by ribose-phosphate pyrophosphokinase: pRPS (BSEPE_1362).
- 3-Methyl-2-oxobutanoic acid => alpha-Isopropylmalate. alpha-Isopropylmalate + CoA <=> Acetyl-CoA + 3-Methyl-2-oxobutanoic acid + H2O (R01213, EC 2.3.3.13). Catalysed by 2-isopropylmalate synthase: leuA (BSEPE_0569).
- alpha-Isopropylmalate => (2R,3S)-3-Isopropylmalate. (2R,3S)-3-Isopropylmalate <=> alpha-Isopropylmalate (R10170, EC 4.2.1.33). Catalysed by 3-isopropylmalate/(R)-2-methylmalate dehydratase large subunit: leuC; 3-isopropylmalate/(R)-2-methylmalate dehydratase small subunit: leuD.
- (2R,3S)-3-Isopropylmalate => 4-Methyl-2-oxopentanoate. (2R,3S)-3-Isopropylmalate + NAD+ <=> 4-Methyl-2-oxopentanoate + CO2 + NADH + H+ (R10052, EC 1.1.1.85). Catalysed by 3-isopropylmalate dehydrogenase: leuB.
- L-Aspartate <=> Oxaloacetate. L-Aspartate + 2-Oxoglutarate <=> Oxaloacetate + L-Glutamate (R00355, EC 2.6.1.1). Catalysed by aspartate aminotransferase: aspB.
- L-Aspartate => L-Asparagine. ATP + L-Aspartate + L-Glutamine + H2O <=> AMP + Diphosphate + L-Asparagine + L-Glutamate (R00578, EC 6.3.5.4). Catalysed by asparagine synthase (glutamine-hydrolysing): asnB (BSEPE_1014).
- L-Glutamate => L-Glutamine. ATP + L-Glutamate + Ammonia <=> ADP + Orthophosphate + L-Glutamine (R00253, EC 6.3.1.2). Catalysed by glutamine synthetase: glnA (BSEPE_0957).
- L-Glutamine => L-Glutamate. 2 L-Glutamate + NADP+ <=> L-Glutamine + 2-Oxoglutarate + NADPH + H+ (R00114, EC 1.4.1.13). Catalysed by glutamate synthase (NADPH) large chain: gltB (BSEPE_1452); glutamate synthase (NADPH) small chain: gltD (BSEPE_1262).
- Glycine <=> L-Serine. 5,10-Methylenetetrahydrofolate + Glycine + H2O <=> Tetrahydrofolate + L-Serine (R00945, EC 2.1.2.1). Catalysed by glycine hydroxymethyltransferase: glyA (BSEPE_0832).
- L-Serine => Pyruvate. L-Serine <=> Pyruvate + Ammonia (R00220, EC 4.3.1.19). Catalysed by threonine dehydratase: tdcB.
- (S)-1-Pyrroline-5-carboxylate => L-Proline. L-Proline + NAD+ <=> (S)-1-Pyrroline-5-carboxylate + NADH + H+ (R01248, EC 1.5.1.2). Catalysed by pyrroline-5-carboxylate reductase: proC.
- O-Acetyl-L-serine => S-Sulfo-L-cysteine. O-Acetyl-L-serine + Thiosulfate <=> S-Sulfo-L-cysteine + Acetate (R03132, EC 2.5.1.144). Catalysed by S-sulfo-L-cysteine synthase (O-acetyl-L-serine-dependent): cysM (BSEPE_1131).
- L-Histidinol => L-Histidine. L-Histidinol + 2 NAD+ + H2O <=> L-Histidine + 2 NADH + 2 H+ (R01158, EC 1.1.1.23). Catalysed by histidinol dehydrogenase: hisD.
- L-Leucine <=> 4-Methyl-2-oxopentanoate. L-Leucine + 2-Oxoglutarate <=> 4-Methyl-2-oxopentanoate + L-Glutamate (R01090, EC 2.6.1.42). Catalysed by branched-chain amino acid aminotransferase: ilvE.

[Modules complete in this genome]
- Valine/isoleucine biosynthesis, pyruvate => valine / 2-oxobutanoate => isoleucine (M00019)
- Serine biosynthesis, glycerate-3P => serine (M00020)
- Shikimate pathway, phosphoenolpyruvate + erythrose-4P => chorismate (M00022)
- Tryptophan biosynthesis, chorismate => tryptophan (M00023)
- Histidine biosynthesis, PRPP => histidine (M00026)
- Ornithine biosynthesis, glutamate => ornithine (M00028)
- Citrate cycle, first carbon oxidation, oxaloacetate => 2-oxoglutarate (M00010)
- Glycolysis, core module involving three-carbon compounds (M00002)
- PRPP biosynthesis, ribose-5P => PRPP (M00005)
- Proline biosynthesis, glutamate => proline (M00015)
- Lysine biosynthesis, succinyl-DAP pathway, aspartate => lysine (M00016)
- Isoleucine biosynthesis, threonine => 2-oxobutanoate => isoleucine (M00570)
- Leucine biosynthesis, 2-oxoisovalerate => 2-oxoisocaproate (M00432)
- Arginine biosynthesis, ornithine => arginine (M00844)
